One subsystem of Model Exported from COBRA Toolbox (emilpaulitz/PCM), a genome-scale metabolic model of Arabidopsis thaliana: 7 reactions and 5 genes.

1. acetyl-CoA:L-serine O-acetyltransferase, EC 2.3.1.30
   [FA0705] CoA 2:0 [Acetyl coenzyme A] + Serine → CoA + O-Acetyl-L-serine  (chloroplast)
   Genes: AXG93_1877s1020
   Rhea 24560, 24561; KEGG R00586; MetaNetX MNXR188826

2. sulfite:oxygen oxidoreductase, EC 1.8.3.1
   H2O, water + O2, oxygen + Sulfite → Hydrogen peroxide + Sulfate  (chloroplast)
   Rhea 24600, 24601; KEGG R00533; MetaNetX MNXR104649
   Note: Imported from aragem model, gpr from Uniprot

3. 3'-phospho-5'-adenylyl sulfate 3'-phosphohydrolase, EC 3.1.3.7
   H2O, water + 3'-Phosphoadenylyl sulfate → Orthophosphate + 4 H+, proton + Adenosine 5-phosphosulfate  (chloroplast)
   Rhea 77639, 77640; KEGG R00508; MetaNetX MNXR190738
   Note: Imported from aragem model, gpr from Uniprot

4. ATP:adenylylsulfate 3'-phosphotransferase, EC 2.7.1.25
   Adenosine 5-triphosphate + 3 H+, proton + Adenosine 5-phosphosulfate → Adenosine 5-diphosphate + 3'-Phosphoadenylyl sulfate  (chloroplast)
   Genes: APK or APK4 or AKN2
   Rhea 24152, 24153; KEGG R00509; MetaNetX MNXR190488
   Note: Imported from aragem model, gpr from Uniprot

5. O4-succinyl-L-homoserine:hydrogen sulfide S-(3-amino-3-carboxypropyl)transferase;, EC 2.5.1.48
   H+, proton + Hydrosulfide + O-Succinyl-L-homoserine → Homocysteine + Succinate  (chloroplast)
   Rhea 27826, 27827; KEGG R01288; MetaNetX MNXR104382
   Note: Imported from aragem model, gpr from Uniprot

6. succinyl-CoA:L-homoserine O-succinyltransferase, EC 2.3.1.46
   H+, proton + Homoserine + Succinyl-CoA ⇌ CoA + O-Succinyl-L-homoserine  (chloroplast)
   Genes: unknown gene
   Rhea 22008, 22009; KEGG R01777; MetaNetX MNXR188241

7. adenylylsulfate sulfohydrolase, EC 3.6.2.1
   H2O, water + Adenosine 5-phosphosulfate → Adenosine 5-monophosphate + Sulfate + 2 H+, proton  (chloroplast)
   Genes: HIT3
   Rhea 17041, 17042; KEGG R00531; MetaNetX MNXR106564
   Note: Imported from aragem model, gpr from Uniprot

Subsystem: Sulfur metabolism